One subsystem of Automatically generated model for Zebrafish-Skin-het - Zebrafish-Skin-het (SimonLammmm/ad-pd-retinoid), a genome-scale metabolic model of an organism or community that the file does not name: 3 reactions.
The model file names no subsystems; reactions are grouped by the subsystem or pathway that their identifiers have in BiGG, VMH, KEGG or MetaCyc, so a group may be only a fragment of its pathway.

1. 3-Oxopropanoate:NAD+ oxidoreductase (decarboxylating, CoA-acetylating) [mitochondria], EC 1.2.1.18
   NAD+ + CoA + Malonate semialdehyde => NADH + CO2 + Acetyl-CoA + H+  (mitochondrial matrix)

2. 3-oxopropanoate:NADP+ oxidoreductase (CoA-malonylating) [mitochondria], EC 1.2.1.18
   NADP+ + CoA + Malonate semialdehyde <=> NADPH + H+ + Malonyl-CoA  (mitochondrial matrix)

3. Acetoacetate:CoA ligase (AMP-forming) [cytosol], EC 6.2.1.16
   ATP + CoA + Acetoacetate <=> Diphosphate + AMP + Acetoacetyl-CoA  (cytoplasm)

Subsystem: Propanoate metabolism